MCF7_Zielinski_2017_core_trimmed (MathCancer/PhysiCell): Steroid biosynthesis
Organism: Homo sapiens
6 reactions and 7 genes.
The model file names no subsystems; reactions are grouped by the subsystem or pathway that their identifiers have in BiGG, VMH, KEGG or MetaCyc, so a group may be only a fragment of its pathway.

reaction | equation | compartment | EC | gene rule | PMID
HMGCOARx: Hydroxymethylglutaryl CoA reductase (ir) | 2 H+ + Hydroxymethylglutaryl-CoA + 2 Nicotinamide adenine dinucleotide phosphate - reduced => Coenzyme A + (R)-Mevalonate + 2 Nicotinamide adenine dinucleotide phosphate | peroxisome | 1.1.1.34 | HMGCR | -
MEVK1x: mevalonate kinase (atp) | ATP + (R)-Mevalonate => (R)-5-Phosphomevalonate + ADP + H+ | peroxisome | 2.7.1.36 | MVK | -
PMEVKx: phosphomevalonate kinase | (R)-5-Phosphomevalonate + ATP => (R)-5-Diphosphomevalonate + ADP | peroxisome | 2.7.4.2 | PMVK | -
DPMVDx: diphosphomevalonate decarboxylase | (R)-5-Diphosphomevalonate + ATP => ADP + CO2 + Isopentenyl diphosphate + Phosphate | peroxisome | 4.1.1.33 | MVD | -
IPDDIx: isopentenyl-diphosphate D-isomerase | Isopentenyl diphosphate <=> Dimethylallyl diphosphate | peroxisome | 5.3.3.2 | IDI1 or IDI2 | -
LNSTLSr: lanosterol synthase | (S)-Squalene-2,3-epoxide => Lanosterol | endoplasmic reticulum | 5.4.99.7 | LSS | -

Genes: MVD, HMGCR, IDI1, IDI2, LSS, MVK, PMVK